One subsystem of AUG15_reduced_model_CF_ZeLa_P2_Bio145 (LewisLabUCSD/iCHO3K), a genome-scale metabolic model of an organism or community that the file does not name: 3 reactions and 8 genes.

reaction | equation | compartment | EC | gene rule | PMID
Butanoyl-CoA:oxygen 2-oxidoreductase | FAD + butanoyl-coa -> FADH2 + crotonoyl-coa | mitochondrion | 1.3.3.6, 1.3.8.1, 1.3.8.7 | Acads or Acadm or Acadsb or Acad11 or Acad9 | -
2-Hydroxyglutarate:(acceptor) 2-oxidoreductase | FAD + 2-hydroxyglutarate -> 2-oxoglutarate + FADH2 | mitochondrion | 1.1.99.2 | L2hgdh or D2hgdh | -
HMR_0719 | H+ + NADH + 2-oxoglutarate -> NAD+ + 2-hydroxyglutarate | cytosol | - | Phgdh | -

Genes: Acads, Acadm, Acadsb, Acad11, Acad9, L2hgdh, D2hgdh, Phgdh

Subsystem: BUTANOATE METABOLISM